Inositol phosphate metabolism in Corynebacterium diphtheriae (strain HC03)
Subsystem of Path2Models BMID000000141358, a genome-scale metabolic model of Corynebacterium diphtheriae (strain HC03). It holds 5 reactions and 5 genes.
The model assigns no subsystems; reactions are grouped by the KEGG pathway of their KEGG reaction, so a group may be only a fragment of its pathway. Arrows are two-way because the pipeline did not curate directions.

reaction | equation | compartment | EC | gene rule | PMID
MNXR5115_i: D-glyceraldehyde-3-phosphate aldose-ketose-isomerase | glycerone phosphate ⇌ D-glyceraldehyde 3-phosphate | intracellular | 5.3.1.1 | CDHC03_1211 or MetaCyc_GH8A_1246_MONOMER | -
MNXR60386_i: 1D-myo-inositol-3-phosphate lyase (isomerizing) | beta-D-glucose 6-phosphate(2-) ⇌ 1D-myo-inositol 3-phosphate(2-) | intracellular | 5.5.1.4 | CDHC03_0085 | -
MNXR3546_i: 1D-myo-Inositol 3-phosphate phosphohydrolase | H2O + 1D-myo-inositol 3-phosphate(2-) ⇌ myo-inositol + phosphate | intracellular | 3.1.3.25 | CDHC03_1326 or CDHC03_1472 | -
MNXR3547_i: 1D-myo-Inositol 4-phosphate phosphohydrolase | H2O + 1D-myo-inositol 4-phosphate(2-) ⇌ myo-inositol + phosphate | intracellular | 3.1.3.25 | CDHC03_1326 or CDHC03_1472 | -
MNXR3542_i: 1D-myo-Inositol 1-phosphate phosphohydrolase | H2O + 1D-myo-inositol 1-phosphate(2-) ⇌ myo-inositol + phosphate | intracellular | 3.1.3.25 | CDHC03_1326 or CDHC03_1472 | -